Carbon fixation in photosynthetic organisms in Gardnerella vaginalis
Subsystem of 2702.107 (emmamglass/Gardnerella_Pangenome), a genome-scale metabolic model of Gardnerella vaginalis. It holds 3 reactions and 3 genes.
The model file names no subsystems; reactions are grouped by the subsystem or pathway that their identifiers have in BiGG, VMH, KEGG or MetaCyc, so a group may be only a fragment of its pathway.
The model names genes by KEGG entries, such as gvg:HMPREF0421_20791. These are probably homologs, not this organism's own genes.

- D-fructose-6-phosphate + Glyceraldehyde3-phosphate <=> D-Erythrose4-phosphate + D-Xylulose5-phosphate in the cytosol. Transketolase, Putative (EC 2.2.1.1), encoded by gvg:HMPREF0421_20791.
- Glycerone-phosphate + D-Erythrose4-phosphate <=> Sedoheptulose 1,7-bisphosphate in the cytosol. Sedoheptulose 1,7-Bisphosphate D-Glyceraldehyde-3-Phosphate-Lyase (EC 4.1.2.-, 4.1.2.13), encoded by gvh:HMPREF9231_1338.
- 6-O-phosphonato-beta-D-fructofuranose + Phosphate => H2O + Acetylphosphate + D-Erythrose4-phosphate in the cytosol. D-fructose-6-phosphate D-erythrose-4-phosphate-lyase (adding phosphate, acetyl-phosphate-forming) (EC 4.1.2.22), encoded by gvg:HMPREF0421_20576.